572010.4 (emmamglass/ProbioticsAndWomensHealth): Limonene and pinene degradation
Organism: Slackia isoflavoniconvertens
5 reactions and 6 genes.
The model file names no subsystems; reactions are grouped by the subsystem or pathway that their identifiers have in BiGG, VMH, KEGG or MetaCyc, so a group may be only a fragment of its pathway.
The model names genes by KEGG entries, such as aoi:AORI_2198. These are probably homologs, not this organism's own genes.

1. cis-2-Methyl-5-isopropylhexa-2,5-dienoyl-CoA hydro-lyase (rxn04274_c), EC 4.2.1.17
   cis-2-Methyl-5-isopropylhexa-2,5-dienoyl-CoA + H2O <-> 3-Hydroxy-2,6-dimethyl-5-methylene-heptanoyl-CoA  (cytosol)
   Genes: aoi:AORI_2198

2. trans-2-Methyl-5-isopropylhexa-2,5-dienoyl-CoA hydro-lyase (rxn04275_c), EC 4.2.1.17
   trans-2-Methyl-5-isopropylhexa-2,5-dienoyl-CoA + H2O <-> 3-Hydroxy-2,6-dimethyl-5-methylene-heptanoyl-CoA  (cytosol)
   Genes: aoi:AORI_2198

3. 4-isopropenyl-7-methyloxepan-2-one lactonohydrolase (rxn14136_c), EC 3.1.1.83
   (4S,7R)-4-Isopropenyl-7-methyl-2-oxo-oxepanone + H2O -> (3S)-6-Hydroxy-3-isopropenyl-heptanoate + H+  (cytosol)
   Genes: lmoi:VV02_08280 or rbm:TEF_13045 or lmoi:VV02_16325

4. Perillyl-alcohol:NAD+ oxidoreductase (rxn02772_c), EC 1.1.1.144
   Perillyl alcohol + NAD <-> Perillaldehyde + NADH + H+  (cytosol)
   Genes: ag:AAC25032

5. Aldehyde:NAD+ oxidoreductase (rxn04234_c), EC 1.2.1.3
   Perillaldehyde + H2O + NAD <-> Perillic acid + NADH + 2 H+  (cytosol)
   Genes: aarg:Aargi30884_10040